Glycerophospholipid metabolism in Halobacterium salinarum NRC-1
Subsystem of No description (dengxiao01/model_contorl), a genome-scale metabolic model of Halobacterium salinarum NRC-1. It holds 3 reactions and 3 genes.
The model file names no subsystems; reactions are grouped by the subsystem or pathway that their identifiers have in BiGG, VMH, KEGG or MetaCyc, so a group may be only a fragment of its pathway.

1. mnxr108944, EC 2.5.1.42
   diphosphate + 2,3-bis-O-(geranylgeranyl)-sn-glycerol 1-phosphate <-> (2E,6E,10E)-geranylgeranyl diphosphate + sn-3-O-(geranylgeranyl)glycerol 1-phosphate  (generic compartment 1)
   Genes: VNG_RS02410 [VNG_0610G]

2. mnxr109760, EC 1.1.1.2, 1.1.1.21, 1.1.1.261
   H(+) + NADPH + dihydroxyacetone phosphate <-> NADP(+) + sn-glycerol 1-phosphate  (generic compartment 1)
   Genes: egsA;VNG_0406C

3. mnxr112455, EC 2.7.7.67
   CTP + H(+) + 2,3-bis-O-(geranylgeranyl)-sn-glycerol 1-phosphate <-> diphosphate + CDP-2,3-bis-O-(geranylgeranyl)-sn-glycerol  (generic compartment 1)
   Genes: carS;VNG_2119C